Model Exported from COBRA Toolbox (hongzhonglu/yeast_GEM_multi_omics_analysis): Arginine biosynthesis
Organism: Saccharomyces cerevisiae S288C
7 reactions and 6 genes.

reaction | equation | compartment | EC | gene rule | PMID
r_0816: ornithine carbamoyltransferase | carbamoyl phosphate + ornithine => H+ + L-citrulline + phosphate | cytoplasm | - | ARG3 | -
r_0208: argininosuccinate synthase | ATP + L-aspartate + L-citrulline <=> (N(omega)-L-arginino)succinic acid + AMP + diphosphate + H+ | cytoplasm | - | ARG1 | -
r_0207: argininosuccinate lyase | (N(omega)-L-arginino)succinic acid <=> fumarate + L-arginine | cytoplasm | - | ARG4 | -
r_0115: acetylglutamate kinase | ATP + N-acetyl-L-glutamate => ADP + N-acetyl-L-gamma-glutamyl phosphate | cytoplasm | - | ARG56 | -
r_0759: N-acetyl-g-glutamyl-phosphate reductase | H+ + N-acetyl-L-gamma-glutamyl phosphate + NADPH => 2-acetamido-5-oxopentanoate + NADP(+) + phosphate | cytoplasm | - | ARG56 | -
r_0118: acteylornithine transaminase | 2-acetamido-5-oxopentanoate + L-glutamate => 2-oxoglutarate + N(2)-acetyl-L-ornithine | cytoplasm | - | ARG8 | -
r_0818: ornithine transacetylase | L-glutamate + N(2)-acetyl-L-ornithine => N-acetyl-L-glutamate + ornithine | cytoplasm | - | ARG7 | -

Genes: ARG56, ARG8, ARG4, ARG1, ARG3, ARG7